# De Novo Triacylglycerol Biosynthesis TG(16:0/22:1(13Z)/20:0) (SMP0017902, PW018777)

Organism: Homo sapiens
Category: Metabolite Pathway / Metabolic

## Summary
A triglyceride (TG, triacylglycerol, TAG, or triacylglyceride) is an ester derived from glycerol and three fatty acids. Triglycerides are the main constituents of body fat in humans and other animals, as well as vegetable fat. They are also present in the blood to enable the bidirectional transference of adipose fat and blood glucose from the liver, and are a major component of human skin oils. (Wikipedia) De novo biosynthesis of triglycerides is also known as the phosphatidic acid pathway, and it is mainly associated with the liver and adipose tissue. All membrane-localized enzymes are coloured dark green in the image. First, dihydroxyacetone phosphate (or glycerone phosphate) from glycolysis is used by the cytosolic enzyme glycerol-3-phosphate dehydrogenase [NAD(+)] to synthesize sn-glycerol 3-phosphate. Second, the mitochondrial outer membrane enzyme glycerol-3-phosphate acyltransferase esterifies an acyl-group to the sn-1 position of sn-glycerol 3-phosphate to form 1-acyl-sn-glycerol 3-phosphate (lysophosphatidic acid or LPA). The next three steps are localized to the endoplasmic reticulum membrane. The enzyme 1-acyl-sn-glycerol-3-phosphate acyltransferase converts LPA into phosphatidic acid (1,2-diacyl-sn-glycerol 3-phosphate) by esterifying an acyl-group to the sn-2 position of the glycerol backbone. Next, magnesium-dependent phosphatidate phosphatase catalyzes the conversion of phosphatidic acid into diacylglycerol. Last, the enzyme diacylglycerol O-acyltransferase synthesizes triacylglycerol from diacylglycerol and a fatty acyl-CoA.

## Proteins
Glycerol-3-phosphate acyltransferase 1, mitochondrial (GPAM, Q9HCL2); Glycerol-3-phosphate dehydrogenase [NAD(+)], cytoplasmic (GPD1, P21695); 1-acyl-sn-glycerol-3-phosphate acyltransferase alpha (AGPAT1, Q99943); Diacylglycerol O-acyltransferase 1 (DGAT1, O75907); Phosphatidate phosphatase LPIN1 (LPIN1, Q14693)

## Metabolites
Coenzyme A; DG(16:0/22:1(13Z)/0:0); Dihydroxyacetone phosphate; Eicosanoyl-CoA; Erucoyl-CoA; Glycerol 3-phosphate; Hydrogen Ion; LPA(16:0/0:0); NAD; NADH; PA(16:0/22:1(13Z)); Palmityl-CoA; Phosphate; TG(16:0/22:1(13Z)/20:0); Water

## Reactions
1. NADH + Dihydroxyacetone phosphate + Hydrogen Ion => NAD + Glycerol 3-phosphate; catalyst: Glycerol-3-phosphate dehydrogenase [NAD(+)], cytoplasmic (GPD1)
2. Palmityl-CoA + Glycerol 3-phosphate => Coenzyme A + LPA(16:0/0:0); catalyst: Glycerol-3-phosphate acyltransferase 1, mitochondrial (GPAM)
3. LPA(16:0/0:0) + Erucoyl-CoA => Coenzyme A + PA(16:0/22:1(13Z)); catalyst: 1-acyl-sn-glycerol-3-phosphate acyltransferase alpha (AGPAT1)
4. Water + PA(16:0/22:1(13Z)) => DG(16:0/22:1(13Z)/0:0) + Phosphate; catalyst: Phosphatidate phosphatase LPIN1 (LPIN1)
5. Eicosanoyl-CoA + DG(16:0/22:1(13Z)/0:0) => Coenzyme A + TG(16:0/22:1(13Z)/20:0); catalyst: Diacylglycerol O-acyltransferase 1 (DGAT1)

## Linked pathways
Glycolysis via Dihydroxyacetone phosphate

## References
PMID 18238778, PMID 21873652, PMID 16214399, PMID 8944226, PMID 24549054, PMID 7772607, PMID 14702039, PMID 17974005